Acidaminococcus sp. D21 (cgj-tang/MAMBO_MCMC_run): Alternate Carbon Metabolism
Organism: Acidaminococcus intestini
26 reactions and 32 genes.
The model file names no subsystems; reactions are grouped by the subsystem or pathway that their identifiers have in BiGG, VMH, KEGG or MetaCyc, so a group may be only a fragment of its pathway.

1. arabinose-5-phosphate isomerase, EC 5.3.1.13
   D-ribulose 5-phosphate(2-) <-> D-Arabinose 5-phosphate  (cytosol)
   Genes: 0000000.0.peg.1187

2. N-acetylglucosamine-6-phosphate deacetylase, EC 3.5.1.25
   N-acetyl-D-glucosamine 6-phosphate(2-) + H2O -> acetate + D-Glucosamine 6-phosphate  (cytosol)
   Genes: 0000000.0.peg.918

3. alcohol dehydrogenase (glycerol), EC 1.1.1.1
   D-Glyceraldehyde + H+ + NADH <-> Glycerol + NAD+  (cytosol)
   Genes: 0000000.0.peg.1737 or 0000000.0.peg.675

4. alcohol dehydrogenase (butanol), EC 1.1.1.-
   butanol + NAD+ <-> Butanal + H+ + NADH  (cytosol)
   Genes: (0000000.0.peg.1596 and 0000000.0.peg.855) or 0000000.0.peg.417 or 0000000.0.peg.83

5. aldehyde dehydrogenase (acetaldehyde, NAD), EC 1.2.1.3
   acetaldehyde + H2O + NAD+ -> acetate + 2 H+ + NADH  (cytosol)
   Genes: 0000000.0.peg.856

6. N-acetyl-D-mannosamine kinase, EC 2.7.1.60
   N-acetyl-D-mannosamine + ATP -> N-acetyl-D-mannosamine 6-phosphate(2-) + ADP + H+  (cytosol)
   Genes: 0000000.0.peg.1146

7. fructose-1-phosphate kinase, EC 2.7.1.56
   ATP + D-Fructose 1-phosphate -> ADP + D-Fructose 1,6-bisphosphate + H+  (cytosol)
   Genes: 563191.3.peg.1789

8. glycerol-3-phosphate dehydrogenase (NADP), EC 1.1.1.94
   Glycerol 3-phosphate + NADP+ <-> Dihydroxyacetone phosphate + H+ + NADPH  (cytosol)
   Genes: 0000000.0.peg.235

9. alkaline phosphatase, EC 3.1.3.1
   Dihydroxyacetone phosphate + H2O -> glycerone + phosphate  (cytosol)
   Genes: 0000000.0.peg.289

10. galactarate dehydratase, EC 4.2.1.42
   D-Galactarate -> 5-Dehydro-4-deoxy-D-glucarate + H2O  (cytosol)
   Genes: 0000000.0.peg.1834

11. glucarate dehydratase, EC 4.2.1.40
   D-glucarate(2-) -> 5-Dehydro-4-deoxy-D-glucarate + H2O  (cytosol)
   Genes: 0000000.0.peg.774

12. lactaldehyde dehydrogenase, EC 1.2.1.21
   H2O + (S)-lactaldehyde + NAD+ -> 2 H+ + (S)-lactate + NADH  (cytosol)
   Genes: 0000000.0.peg.1756

13. malate decarboxylating oxidoreductase (decarboxylating), EC 1.1.1.83
   D-Malate + NAD+ -> CO2 + NADH + pyruvate  (cytosol)
   Genes: 0000000.0.peg.1051

14. 2-Oxobutanoate formate lyase, EC 2.3.1.54
   2-Oxobutanoate + CoA -> Formate + Propanoyl-CoA  (cytosol)
   Genes: 0000000.0.peg.89

15. Phosphate acetyltransferase, EC 2.3.1.8
   phosphate + Propanoyl-CoA -> CoA + Propanoyl phosphate  (cytosol)
   Genes: 0000000.0.peg.107

16. Propionate kinase, EC 2.7.2.1
   ADP + Propanoyl phosphate <-> ATP + propionate  (cytosol)
   Genes: 0000000.0.peg.1372

17. Phosphofructokinase, EC 2.7.1.11
   ATP + D-Tagatose 6-phosphate -> ADP + H+ + D-Tagatose 1,6-biphosphate  (cytosol)
   Genes: 0000000.0.peg.1789 or 0000000.0.peg.741

18. Phosphoglycolate phosphatase, EC 3.1.3.18
   2-phosphonatoglycolate(3-) + H2O -> glycolate + phosphate  (cytosol)
   Genes: 0000000.0.peg.78

19. Glycolate oxidase, EC 1.1.3.15
   glycolate + Ubiquinone-8 -> glyoxylate + Ubiquinol-8  (cytosol)
   Genes: 0000000.0.peg.591

20. Glycolate oxidase, EC 1.1.3.15
   glycolate + Menaquinone 8 -> glyoxylate + Menaquinol 8  (cytosol)
   Genes: 0000000.0.peg.591

21. Glycolate oxidase, EC 1.1.3.15
   2-Demethylmenaquinone 8 + glycolate -> 2-Demethylmenaquinol 8 + glyoxylate  (cytosol)
   Genes: 0000000.0.peg.591

22. phosphomannomutase, EC 5.4.2.8
   D-Mannose 1-phosphate <-> D-Mannose 6-phosphate  (cytosol)
   Genes: 0000000.0.peg.1966

23. phosphopentomutase, EC 5.4.2.7
   alpha-D-Ribose 1-phosphate <-> alpha-D-Ribose 5-phosphate  (cytosol)
   Genes: 0000000.0.peg.1476

24. L(+)-tartrate dehydratase, EC 4.2.1.32
   L-tartrate -> H2O + Oxaloacetate  (cytosol)
   Genes: 0000000.0.peg.253 and 0000000.0.peg.254

25. tartronate semialdehyde reductase, EC 1.1.1.60
   2-Hydroxy-3-oxopropanoate + H+ + NADH <-> D-glycerate + NAD+  (cytosol)
   Genes: 0000000.0.peg.584

26. UDPglucose 4-epimerase, EC 5.1.3.2
   UDPglucose <-> UDP-D-galactose(2-)  (cytosol)
   Genes: (0000000.0.peg.1926 and 0000000.0.peg.1967) or 0000000.0.peg.548